Citric acid cycle in Staphylococcus aureus M1309
Subsystem of AGORA2 Staphylococcus aureus M1309, a genome-scale metabolic model of Staphylococcus aureus M1309, version 2.01. It holds 21 reactions and 21 genes.

1. aconitase (half-reaction A, Citrate hydro-lyase) (ACONTa), EC 4.2.1.3
   Citrate <-> cis-Aconitate + H2O  (cytosol)
   Genes: unknown gene and WWM_RS10435
   MetaNetX MNXR443

2. aconitase (half-reaction B, Isocitrate hydro-lyase) (ACONTb), EC 4.2.1.3
   cis-Aconitate + H2O <-> Isocitrate  (cytosol)
   Genes: unknown gene and WWM_RS10435
   MetaNetX MNXR30609

3. isocitrate dehydrogenase NAD irreversible (ICDHxi)
   Isocitrate + NAD+ -> 2-Oxoglutarate + CO2 + NADH  (cytosol)

4. 2-oxoglutarate synthase (rev) (OOR2r), EC 1.2.7.3
   CO2 + Reduced ferredoxin + Succinyl-CoA <-> 2-Oxoglutarate + CoA + Oxidized ferredoxin + H+  (cytosol)
   Genes: WWM_RS10130 or WWM_RS10135
   MetaNetX MNXR84838

5. 2-oxoglutarate dehydrogenase (r0163c), EC 1.2.4.2
   2-Oxoglutarate + H+ + Thiamine diphosphate -> 3-Carboxy-1-hydroxypropyl-ThPP + CO2  (cytosol)
   Genes: 1169274.3.1328_12.peg or 1169274.3.1329_11.peg
   MetaNetX MNXR70375

6. 3-Carboxy-1-hydroxypropyl-ThPP:lipoamide (3CARLPDH), EC 1.2.4.2
   3-Carboxy-1-hydroxypropyl-ThPP + lipoamide <-> S-Succinyldihydrolipoamide + Thiamine diphosphate  (cytosol)
   Genes: 1169274.3.1328_12.peg or 1169274.3.1329_11.peg
   MetaNetX MNXR79613

7. Isocitrate Dehydrogenase (NADP) (ICDHy), EC 1.1.1.42
   Isocitrate + NADP+ -> 2-Oxoglutarate + CO2 + NADPH  (cytosol)
   Genes: 1169274.3.1673_7.peg

8. Oxaloacetate synthase, reversible (OAASr), EC 2.3.3.1, 2.3.3.3, 4.1.3.7
   Citrate + CoA + H+ <-> Acetyl-CoA + H2O + Oxaloacetate  (cytosol)
   Genes: 1169274.3.1674.peg
   MetaNetX MNXR1298

9. Malate Dehydrogenase (MDH), EC 1.1.1.299, 1.1.1.37
   L-malate + NAD+ <-> H+ + NADH + Oxaloacetate  (cytosol)
   Genes: 1169274.3.188_38.peg
   Rhea 21435; KEGG R00342; MetaNetX MNXR101439

10. phosphoenolpyruvate carboxykinase (PPCK), EC 4.1.1.49
   ATP + Oxaloacetate -> ADP + CO2 + Phosphoenolpyruvate  (cytosol)
   Genes: 1169274.3.1765_20.peg

11. succinate dehyrdogenase (SUCD4), EC 1.3.99.1
   FADH2 + Ubiquinone-8 <-> FAD + Ubiquinol-8  (cytosol)
   Genes: (WWM_RS09425 and WWM_RS09420) or WWM_RS09415
   MetaNetX MNXR84240

12. fumarate reductase (FRD7), EC 1.3.99.1
   Fumarate + Ubiquinol-8 -> Ubiquinone-8 + Succinate  (cytosol)

13. succinate dehydrogenase (SUCD1), EC 1.3.5.2
   FAD + Succinate <-> FADH2 + Fumarate  (cytosol)
   Genes: WWM_RS09415 and WWM_RS09420 and WWM_RS09425
   MetaNetX MNXR82874

14. Fumarase (FUM), EC 4.2.1.2
   Fumarate + H2O <-> L-malate  (cytosol)
   Genes: 1169274.3.1825_36.peg
   Rhea 12463; KEGG R01082; MetaNetX MNXR99705

15. (S)-Malate:FAD oxidoreductase, irreversible (MALFADOi)
   FAD + L-malate -> FADH2 + Oxaloacetate  (cytosol)
   Genes: WWM_RS15790 or WWM_RS16975

16. Malate dehydrogenase (ubiquinone 8 as acceptor) (MDH2), EC 1.1.5.4
   L-malate + Ubiquinone-8 -> Oxaloacetate + Ubiquinol-8  (cytosol)
   Genes: 1169274.3.2322_40.peg
   MetaNetX MNXR69427

17. Malate dehydrogenase (menaquinone 8 as acceptor) (MDH3), EC 1.1.5.4
   L-malate + Menaquinone 8 -> Menaquinol 8 + Oxaloacetate  (cytosol)
   Genes: 1169274.3.2322_40.peg
   MetaNetX MNXR26688

18. succinate dehydrogenase (irreversible) (SUCDi), EC 1.3.5.2
   Ubiquinone-8 + Succinate -> Fumarate + Ubiquinol-8  (cytosol)
   Genes: 1169274.3.1054_32.peg or 1169274.3.1055_27.peg or 1169274.3.1056_28.peg
   MetaNetX MNXR69008

19. succinate dehydrogenase (irreversible) (menaquinone8) (SUCDimq)
   Menaquinone 8 + Succinate -> Fumarate + Menaquinol 8  (cytosol)
   Genes: 1169274.3.1054_32.peg or 1169274.3.1055_27.peg or 1169274.3.1056_28.peg

20. succinyl-CoA synthetase (ADP-forming) (SUCOAS), EC 6.2.1.5
   ATP + CoA + Succinate <-> ADP + phosphate + Succinyl-CoA  (cytosol)
   Genes: 1169274.3.1157_21.peg or 1169274.3.1158_20.peg
   MetaNetX MNXR4958

21. succinyl-CoA:enzyme N6-(dihydrolipoyl)lysine S-succinyltransferase, irreversible (r0556ci)
   dihydrolipoamide + Succinyl-CoA -> S-Succinyldihydrolipoamide + CoA  (cytosol)
   Genes: 1169274.3.1328_12.peg or 1169274.3.1329_11.peg

Genes: 1169274.3.1328_12.peg, 1169274.3.1329_11.peg, WWM_RS10435, 1169274.3.1825_36.peg, 1169274.3.1673_7.peg, WWM_RS15790, WWM_RS16975, 1169274.3.188_38.peg, 1169274.3.2322_40.peg, 1169274.3.1674.peg, WWM_RS10130, WWM_RS10135, 1169274.3.1765_20.peg, WWM_RS09415, WWM_RS09420, WWM_RS09425, 1169274.3.1054_32.peg, 1169274.3.1055_27.peg, 1169274.3.1056_28.peg, 1169274.3.1157_21.peg, 1169274.3.1158_20.peg